Gut microbiome atlas model msp_0977, a genome-scale metabolic model of Flavonifractor sp. 2789STDY5834895 & sp. 2789STDY5834937 /  [Clostridium] sp. 2789STDY5608878 (metagenomic species pangenome msp_0977): subsystems with one or two reactions
The model file names no subsystems; reactions are grouped by the subsystem or pathway that their identifiers have in BiGG, VMH, KEGG or MetaCyc, so a group may be only a fragment of its pathway.

(aminomethyl)phosphonate degradation
1. Pyrophosphate phosphohydrolase, EC 3.6.1.1
   H2O + PPi => 2 Phosphate + 2 H+  (cytosol)

pyruvate fermentation to acetate and lactate I
1. pyruvate:NAD+ 2-oxidoreductase (CoA-acetylating), EC 1.2.4.1, 1.8.1.4, 2.3.1.12, 1.2.1.51
   NAD + CoA + Pyruvate => NADH + CO2 + Acetyl-CoA  (cytosol)

superoxide radicals degradation
1. Superoxide:superoxide oxidoreductase, EC 1.15.1.1
   2 O2- => O2 + H2O2  (cytosol)

Synthesis and degradation of ketone bodies
1. (S)-3-Hydroxy-3-methylglutaryl-CoA acetoacetate-lyase, EC 4.1.3.4
   HMG-CoA <=> Acetyl-CoA + Acetoacetate  (cytosol)
2. Succinyl-CoA:3-oxo-acid CoA-transferase, EC 2.8.3.5
   Succinyl-CoA + Acetoacetate <=> Succinate + Acetoacetyl-CoA  (cytosol)

Sulfur metabolism
1. 3'-Phospho-5'-adenylyl sulfate 3'(2')-phosphohydrolase, EC 3.1.3.7
   H2O + 3-phosphoadenylylsulfate => Phosphate + H+ + APS  (cytosol)
2. Sulfite:oxygen oxidoreductase, EC 1.8.3.1
   H2O + O2 + Sulfite => H2O2 + Sulfate + H+  (cytosol)

S-methyl-5-thio-alpha-D-ribose 1-phosphate degradation II
1. O-Acetyl-L-homoserine acetate-lyase (adding methanethiol), EC 2.5.1.49, 4.2.99.10
   MTTL + O-Acetyl-L-homoserine => Acetate + L-Methionine + H+  (cytosol)

beta-Alanine metabolism
1. beta-Aminopropion aldehyde:NAD+ oxidoreductase, EC 1.2.1.3
   H2O + NAD + 3-Aminopropanal => NADH + 2 H+ + beta-Alanine  (cytosol)
2. 3-Aminopropanoate:2-oxoglutarate aminotransferase, EC 2.6.1.19, 2.6.1.55
   2-Oxoglutarate + beta-Alanine <=> L-Glutamate + 3-Oxopropanoate  (cytosol)

choline-O-sulfate degradation
1. Choline sulfate sulfohydrolase, EC 3.1.6.6
   H2O + Choline sulfate => Sulfate + H+ + Choline  (cytosol)

Biotin metabolism
1. Biotin:CoA ligase (AMP-forming), EC 6.2.1.11, 6.3.4.9, 6.3.4.10, 6.3.4.11, 6.3.4.15
   PPi + Biotinyl-5-AMP => ATP + H+ + BIOT  (cytosol)
2. Biotinyl-5'-AMP:apo-[carboxylase] ligase (AMP-forming), EC 6.3.4.9, 6.3.4.10, 6.3.4.11, 6.3.4.15
   Biotinyl-5-AMP + Apo-[carboxylase] => AMP + Holo-[carboxylase]  (cytosol)

Fatty acid elongation
1. Acetyl-CoA:acetyl-CoA C-acetyltransferase, EC 2.3.1.9, 2.3.1.16
   CoA + 3-Oxohexanoyl-CoA => Acetyl-CoA + Butyryl-CoA  (cytosol)
2. (3R)-3-Hydroxyacyl-CoA:NADP+ oxidoreductase, EC 1.1.1.36
   NADPH + H+ + 3-Oxoacyl-CoA => NADP + (R)-3-Hydroxyacyl-CoA  (cytosol)

Inositol phosphate metabolism
1. myo-Inositol 1-phosphate phosphahydrolase, EC 3.1.3.25
   H2O + Inositol 1-phosphate => Phosphate + H+ + L-Inositol  (cytosol)
2. myo-Inositol 4-phosphate phosphahydrolase, EC 3.1.3.25
   H2O + Inositol 4-phosphate => Phosphate + H+ + L-Inositol  (cytosol)

Streptomycin biosynthesis
1. 1D-myo-Inositol 3-phosphate phosphahydrolase, EC 3.1.3.25
   H2O + Inositol 3-phosphate => Phosphate + H+ + L-Inositol  (cytosol)
2. dTTP:alpha-D-glucose-1-phosphate thymidylyltransferase, EC 2.7.7.24, 2.7.7.33
   Glucose-1-phosphate + TTP <=> PPi + dTDPglucose  (cytosol)

4-hydroxyphenylacetate degradation
1. 4-hydroxy-2-oxo-heptandioate succinate semialdehyde-lyase, EC 4.1.2.-
   4-Hydroxy-2-ketopimelate <=> Pyruvate + 4-Oxobutanoate  (cytosol)

Folate biosynthesis
1. chorismate:L-glutamine aminotransferase, EC 2.6.1.85
   L-Glutamine + Chorismate => L-Glutamate + ADC  (cytosol)
2. 2-Amino-4-hydroxy-6-(erythro-1,2,3-trihydroxypropyl), EC 3.1.3.1
   3 H2O + 7,8-Dihydroneopterin 3'-triphosphate => 3 Phosphate + 3 H+ + Dihydroneopterin  (cytosol)

sedoheptulose bisphosphate bypass
1. ATP:Sedoheptulose 7-phosphate 1-phosphotransferase, EC 2.7.1.11
   ATP + Sedoheptulose7-phosphate => ADP + Sedoheptulose 1,7-bisphosphate  (cytosol)

L-lysine biosynthesis I
1. L-Aspartate-4-semialdehyde hydro-lyase (adding pyruvate and, EC 4.2.1.52
   Pyruvate + L-Aspartate4-semialdehyde => 2 H2O + H+ + Dihydrodipicolinate  (cytosol)

C5-Branched dibasic acid metabolism
1. Succinyl-CoA:citramalate CoA-transferase, EC 2.8.3.7
   Succinyl-CoA + Itaconate <=> Succinate + Itaconyl-CoA  (cytosol)

glycocholate metabolism (bacteria)
1. 3alpha,7alpha,12alpha-Trihydroxy-5beta-cholanate:NAD+, EC 1.1.1.159
   NADH + H+ + 3alpha,12alpha-Dihydroxy-7-oxo-5beta-cholanate => NAD + Cholate  (cytosol)

superpathway of seleno-compound metabolism
1. O3-Acetyl-L-serine acetate-lyase (adding hydrogen sulfide), EC 2.5.1.47
   O-Acetyl-L-serine + Selenide <=> Acetate + H+ + Selenocysteine  (cytosol)

arachidonate metabolites biosynthesis
1. (5-Glutamyl)-peptide:amino-acid 5-glutamyltransferase, EC 2.3.2.2
   H2O + Leukotriene C4 <=> L-Glutamate + LTD4  (cytosol)

Selenocompound metabolism
1. Selenomethionine methanethiol-lyase (deaminating), EC 4.4.1.11
   H2O + Selenomethionine <=> NH3 + 2-Oxobutyrate + Methaneselenol  (cytosol)
2. Hydrogen selenide:NADP+ oxidoreductase, EC 1.8.1.-
   3 NADPH + 3 H+ + Selenite => 3 H2O + 3 NADP + Selenide  (cytosol)

lactose degradation II
1. 3-Ketolactose galactohydrolase, EC 3.2.1.23
   H2O + 3-Ketolactose => beta-D-Glucose + 3-Keto-beta-D-galactose  (cytosol)

Phenylpropanoid biosynthesis
1. beta-D-Glucosyl-2-coumarinate glucohydrolase, EC 3.2.1.21
   H2O + beta-D-Glucosyl-2-coumarinate => D-Glucose + 2-Coumarinate  (cytosol)

Chlorocyclohexane and chlorobenzene degradation
1. Chloroacetic acid halidohydrolase, EC 3.8.1.2, 3.8.1.3
   H2O + Chloroacetic acid <=> H+ + Cl- + Glycolate  (cytosol)

Xylene degradation
1. 2-Oxo-5-methyl-cis-muconate carboxy-lyase, EC 4.1.1.77
   H+ + 2-Oxo-5-methyl-cis-muconate => CO2 + 2-Hydroxy-cis-hex-2,4-dienoate  (cytosol)

poly(ribitol phosphate) wall teichoic acid biosynthesis I (B. subtilis)
1. UDP-N-acetyl-D-mannosamine:N-acetyl-beta-D-, EC 2.4.1.187
   UDP-N-acetyl-D-mannosamine + Undecaprenyl diphospho N-acetyl-glucosamine <=> UDP + N-Acetyl-beta-D-mannosaminyl-1,4-N-acetyl-D- glucosaminyldiphosphoundecaprenol  (cytosol)

acetyl-CoA fermentation to butanoate II
1. (S)-3-Hydroxybutanoyl-CoA:NADP+ oxidoreductase, EC 1.1.1.157
   NADPH + H+ + Acetoacetyl-CoA => NADP + 3-Hydroxybutanoyl-CoA  (cytosol)

Butirosin and neomycin biosynthesis
1. FMNH2:NAD+ oxidoreductase, EC 1.5.1.29
   NADH + FMN + H+ => NAD + FMNH2  (cytosol)
2. FMNH2:NADP+ oxidoreductase, EC 1.5.1.29
   NADPH + FMN + H+ => NADP + FMNH2  (cytosol)

Limonene and pinene degradation
1. Aldehyde:NAD+ oxidoreductase, EC 1.2.1.3
   H2O + NAD + Perillaldehyde => NADH + 2 H+ + Perillic acid  (cytosol)

Polyketide sugar unit biosynthesis
1. rxn04301, EC 2.1.1.235
   2 S-Adenosyl-L-methionine + dTDP-3-amino-3,6-dideoxy-D-glucose => 2 S-Adenosyl-homocysteine + 2 H+ + dTDP-D-mycaminose  (cytosol)

Biosynthesis of ansamycins
1. sedoheptulose-7-phosphate:D-glyceraldehyde-3-phosphate, EC 2.2.1.1
   ribose-5-phosphate + Aminofructose 6-phosphate => Sedoheptulose7-phosphate + Iminoerythrose 4-phosphate  (cytosol)

Biosynthesis of vancomycin group antibiotics
1. rxn04482
   FMN + (S)-4-Hydroxymandelate => FMNH2 + 4-Hydroxybenzoylformate  (cytosol)

Naphthalene degradation
1. alcohol:NAD+ oxidoreductase, EC 1.1.1.1
   NADH + H+ + 1-Naphthaldehyde => NAD + 1-Naphthalenemethanol  (cytosol)
2. alcohol:NAD+ oxidoreductase, EC 1.1.1.1
   NADH + H+ + 2-Naphthaldehyde => NAD + (2-Naphthyl)methanol  (cytosol)

long-chain fatty acid activation
1. fatty-acid--CoA ligase (tetradecanoate), EC 6.2.1.3
   ATP + CoA + H+ + Myristic acid => PPi + AMP + Myristoyl-CoA  (cytosol)

Ether lipid metabolism
1. Acetyl-CoA:1-alkyl-sn-glycero-3-phosphate 2-O-acetyltransferase, EC 2.3.1.51
   Acyl-CoA + 1-Alkyl-sn-glycero-3-phosphate => CoA + 2-Acyl-1-alkyl-sn-glycero-3-phosphate  (cytosol)

Glycosphingolipid biosynthesis - ganglio series
1. N-Acetyl-D-galactosaminyl-(N-acetylneuraminyl)-D-galactosyl-D-, EC 3.2.1.52
   H2O + GM2 => N-Acetyl-D-chondrosamine + GM3  (cytosol)

Penicillin and cephalosporin biosynthesis
1. Penicillin hydrolase, EC 3.5.2.6
   H2O + Penam => H+ + Penicilloic acid  (cytosol)

UREA CYCLE
1. rxn07456, EC 6.3.5.5
   2 ATP + NH3 + H2CO3 => 2 ADP + Phosphate + H+ + Carbamoylphosphate  (cytosol)

vancomycin resistance I
1. D-Ala-D-Ala dipeptidase, EC 3.4.13.22, 3.4.17.14
   H2O + Ala-Ala <=> 2 D-Alanine  (cytosol)

Biosynthesis of unsaturated fatty acids
1. rxn07573, EC 1.1.1.-
   NADPH + H+ + 3-Oxostearoyl-CoA => NADP + 3-Hydroxystearoyl-CoA  (cytosol)

Lipoic acid metabolism
1. ATP:lipoate adenylyltransferase, EC 2.7.7.63
   ATP + H+ + Lipoate <=> PPi + Lipoyl-AMP  (cytosol)
2. rxn07585, EC 2.7.7.63
   Lipoyl-AMP + Apoprotein => AMP + H+ + Protein N6-(lipoyl)lysine  (cytosol)

Geraniol degradation
1. 3-hydroxy-3-(4-methylpent-3-en-1-yl)glutaryl-CoA acetate-lyase, EC 4.1.99.-, 4.1.3.26
   3-Hydroxy-3-(4-methylpent-3-en-1-yl)glutaryl-CoA <=> Acetate + 7-Methyl-3-oxo-6-octenoyl-CoA  (cytosol)

enterobacterial common antigen biosynthesis
1. UDP-N-acetylglucosamine:undecaprenylphosphate N-acetylglucosamine -1-phosphate transferase, EC 2.7.8.33
   UDP-N-acetylglucosamine + Undecaprenylphosphate <=> UMP + Undecaprenyl diphospho N-acetyl-glucosamine  (cytosol)

superpathway of cytosolic glycolysis (plants), pyruvate dehydrogenase and TCA cycle
1. 2-Oxogluterate dehydrogenase, EC 1.2.4.2, 1.8.1.4, 2.3.1.61
   NAD + CoA + 2-Oxoglutarate => NADH + CO2 + Succinyl-CoA  (cytosol)

superpathway of fatty acid biosynthesis II (plant)
1. enoyl-[acyl-carrier-protein] reductase (NADH) (n-C16:0), EC 1.3.1.9
   NADH + H+ + (2E)-Hexadecenoyl-[acp] => NAD + Palmitoyl-ACP  (cytosol)
2. fatty-acyl-ACP hydrolase, EC 3.1.2.14
   H2O + Palmitoyl-ACP => H+ + Palmitate + ACP  (cytosol)

superpathway of branched chain amino acid biosynthesis
1. ketol-acid reductoisomerase (2-Acetolactate), EC 1.1.1.86
   NADPH + H+ + 2-Aceto-2-hydroxybutanoate => NADP + 2,3-Dihydroxy-3-methylvalerate  (cytosol)

spermine and spermidine degradation I
1. Spermidine acetyltransferase, EC 2.3.1.57
   Acetyl-CoA + Spermidine => CoA + H+ + N1-Acetylspermidine  (cytosol)

superpathway of phospholipid biosynthesis I (bacteria)
1. stearoyl-glycerol-3-phosphate O-acyltransferase, EC 2.3.1.15
   Glycerol-3-phosphate + strcoa => CoA + 1-octadecanoyl-sn-glycerol 3-phosphate  (cytosol)

Arachidonic acid metabolism
1. (5-Glutamyl)-peptide:amino-acid 5-glutamyltransferase, EC 2.3.2.2
   Leukotriene C4 + Amino acid <=> LTD4 + 5-L-Glutamyl amino acid  (cytosol)

Phosphonate and phosphinate metabolism
1. acetyl-CoA:demethylphosphinothricin N-acetyltransferase, EC 2.3.1.-, 2.3.1.183
   Acetyl-CoA + Demethylphosphinothricin <=> CoA + N-Adpt  (cytosol)

ketogluconate metabolism
1. 2-dehydro-L-idonate:NADP+ 5-oxidoreductase, EC 1.1.1.274
   NADP + L-Sorbosonate <=> NADPH + H+ + 2,5-diketo-D-gluconate  (cytosol)

ATP biosynthesis
1. ATP synthase (four protons for one ATP) (periplasm), EC 3.6.3.14, 7.1.2.2
   ADP [cytosol] + Phosphate [cytosol] + 4 H+ [extracellularC] => H2O [cytosol] + ATP [cytosol] + 3 H+ [cytosol]

L-leucine degradation I
1. 4-Methyl-2-oxopentanoate:NAD+ oxidoreductase, EC 1.2.1.25
   ADP + Phosphate + Isovaleryl-CoA => ATP + CoA + Isovaleric acid  (cytosol)